output_orthofinder_from_LF82 (PaulineGHG/aucomana): 3-methylbutanol biosynthesis (engineered)
Organism: an organism or community that the file does not name
4 reactions and 4 genes.

reaction | equation | compartment | EC | gene rule | PMID
2-isopropylmalate synthase | 3-methyl-2-oxobutanoate + H2O + acetyl-CoA → H+ + (2S)-2-isopropylmalate + CoA | cytosol | - | SF0069 | -
3-isopropylmalate dehydratase | 2-isopropylmaleate + H2O ⇌ (2S)-2-isopropylmalate | cytosol | - | (SF0066) or (SF0067) | -
3-isopropylmalate dehydrogenase | (2R,3S)-3-isopropylmalate + NAD+ → (2S)-2-isopropyl-3-oxosuccinate + NADH + H+ | cytosol | - | SF0068 | -
3-isopropylmalate dehydratase | (2R,3S)-3-isopropylmalate ⇌ 2-isopropylmaleate + H2O | cytosol | - | (SF0066) or (SF0067) | -